C5-branched dibasic acid metabolism in Saccharomyces cerevisiae S288C
Subsystem of The Consensus Genome-Scale Metabolic Model of Yeast (cumbof/muODE), a genome-scale metabolic model of Saccharomyces cerevisiae S288C. It holds 5 reactions and 4 genes.

1. itaconate-CoA ligase (ADP-forming), EC 6.2.1.5
   ATP + CoA + itaconate <-> ADP + itaconyl-CoA + phosphate  (mitochondrion)
   Genes: LSC2 and LSC1
   Evidence: PMID 9874242

2. spontaneous cis-aconitate(3-) to trans-aconitate
   cis-aconitate <-> trans-aconitate  (mitochondrion)
   Evidence: PMID 11329290

3. spontaneous cis-aconitate(3-) to trans-aconitate
   cis-aconitate <-> trans-aconitate  (cytoplasm)
   Evidence: PMID 11329290

4. trans-aconitate 3-methyltransferase, EC 2.1.1.145
   S-adenosyl-L-methionine + trans-aconitate -> (2E)-3-(methoxycarbonyl)pent-2-enedioic acid + S-adenosyl-L-homocysteine  (cytoplasm)
   Genes: TMT1
   Evidence: PMID 15147181

5. 4-hydroxy-4-methyl-2-oxoglutarate pyruvate-lyase (pyruvate-forming), EC 4.1.3.17, 4.1.1.3
   4-hydroxy-4-methyl-2-oxoglutarate <-> 2 pyruvate  (cytoplasm)
   Genes: YER010C
   Note: added after new annotation (PR #142)